MAG9 (Sahak212/metabolic_models): glyoxylate assimilation
Organism: an organism or community that the file does not name
3 reactions and 3 genes.

1. Acetyl-CoA carbon-dioxide ligase (rxn05321_c0), EC 2.1.3.15
   Acetyl-CoA + carboxybiotin → Malonyl-CoA + BIOT  (cytosol)
   Genes: contig_201_pilon_pilon_739849_740781 and contig_201_pilon_pilon_739001_739831

2. biotin-carboxyl-carrier-protein:carbon-dioxide ligase (ADP-forming) (rxn06672_c0), EC 6.3.4.14
   ATP + H2CO3 + Holo-[carboxylase] → Phosphate + H+ + ADP + Carboxybiotin-carboxyl-carrier protein  (cytosol)
   Genes: contig_201_pilon_pilon_963733_962402

3. Acetyl-CoA:carbon-dioxide ligase (ADP-forming) (rxn06673_c0), EC 2.1.3.15
   Acetyl-CoA + Carboxybiotin-carboxyl-carrier protein → Malonyl-CoA + Holo-[carboxylase]  (cytosol)
   Genes: contig_201_pilon_pilon_739849_740781 and contig_201_pilon_pilon_739001_739831

Genes: contig_201_pilon_pilon_739849_740781, contig_201_pilon_pilon_739001_739831, contig_201_pilon_pilon_963733_962402